One subsystem of Genome-scale model of Yarrowia lipolytica W29 (Wheeldon-Lab/iyali26_gem), a genome-scale metabolic model of Yarrowia lipolytica: 49 reactions and 5 genes.

1. octadecanoate (n-C18:0) transport
   stearate [cytoplasm] <-> stearate [peroxisome]

2. 4-hydroxy-2-oxoglutarate transport
   4-hydroxy-2-oxoglutarate [cytoplasm] <-> 4-hydroxy-2-oxoglutarate [peroxisome]
   MetaNetX MNXR95001

3. acetylcarnitine transport
   O-acetylcarnitine [peroxisome] -> O-acetylcarnitine [cytoplasm]
   Rhea 74319, 74320; MetaNetX MNXR95412

4. AKG transporter, peroxisome
   2-oxoglutarate [cytoplasm] <-> 2-oxoglutarate [peroxisome]
   Rhea 76231, 76232; MetaNetX MNXR95663

5. aspartate-glutamate transporter
   L-aspartate [cytoplasm] + L-glutamate [peroxisome] <-> L-glutamate [cytoplasm] + L-aspartate [peroxisome]
   Rhea 76307, 76308; MetaNetX MNXR96083

6. carnitine transport
   (R)-carnitine [cytoplasm] -> (R)-carnitine [peroxisome]
   Rhea 34959, 34960; MetaNetX MNXR96906

7. carnitine-acetylcarnitine carrier
   (R)-carnitine [cytoplasm] + O-acetylcarnitine [peroxisome] -> O-acetylcarnitine [cytoplasm] + (R)-carnitine [peroxisome]
   Rhea 49912, 49913; MetaNetX MNXR190832

8. CO2 transport
   CO2 [cytoplasm] <-> CO2 [peroxisome]
   Rhea 74891, 74892; MetaNetX MNXR96810

9. coenzyme A transport
   CoA [peroxisome] <-> CoA [cytoplasm]
   MetaNetX MNXR96815

10. diphosphate transport
   diphosphate [cytoplasm] <-> diphosphate [peroxisome]
   MetaNetX MNXR103112

11. decanoate (n-C10:0) transport, cytoplasm-peroxisome
   decanoate [cytoplasm] <-> decanoate [peroxisome]
   Genes: YALI1_C05386g
   MetaNetX MNXR97181

12. laurate (n-C12:0) transport, cytoplasm-peroxisome
   laurate [cytoplasm] <-> laurate [peroxisome]
   Genes: YALI1_C05386g

13. myristate (n-C14:0) transport, cytoplasm-peroxisome
   myristate [cytoplasm] <-> myristate [peroxisome]
   Genes: YALI1_C05386g

14. palmitate (n-C16:0) transport, cytoplasm-peroxisome
   palmitate [cytoplasm] <-> palmitate [peroxisome]
   Genes: YALI1_C05386g

15. palmitoleate (n-C16:1) transport, cytoplasm-peroxisome
   palmitoleate [cytoplasm] <-> palmitoleate [peroxisome]
   Genes: YALI1_C05386g

16. octanoate (n-C8:0) transport, cytoplasm-peroxisome
   octanoate [cytoplasm] <-> octanoate [peroxisome]
   Genes: YALI1_C05386g
   Rhea 29759, 29760; MetaNetX MNXR99126

17. glyoxylate transport
   glyoxylate [cytoplasm] <-> glyoxylate [peroxisome]
   Rhea 29723, 29724; MetaNetX MNXR100306

18. L-erythro-4-hydroxyglutamate transport
   erythro-4-hydroxy-L-glutamic acid [cytoplasm] <-> erythro-4-hydroxy-L-glutamic acid [peroxisome]
   MetaNetX MNXR97841

19. NMN transport
   NMN [cytoplasm] <-> NMN [peroxisome]

20. O2 transport
   oxygen [cytoplasm] <-> oxygen [peroxisome]
   MetaNetX MNXR102090

21. oxidized thioredoxin transport
   TRX1-disulphide [cytoplasm] <-> TRX1-disulphide [peroxisome]
   MetaNetX MNXR146577

22. reduced thioredoxin transport
   TRX1 [cytoplasm] <-> TRX1 [peroxisome]
   MetaNetX MNXR104924

23. tyrosine transport
   L-tyrosine [cytoplasm] <-> L-tyrosine [peroxisome]
   Rhea 68572, 68573; MetaNetX MNXR105002

24. water diffusion
   H2O [cytoplasm] <-> H2O [peroxisome]

25. fatty acyl-CoA transport via ABC system (C12:0)
   H2O [cytoplasm] + ATP [cytoplasm] + lauroyl-CoA [cytoplasm] -> H+_p+1 [cytoplasm] + phosphate [cytoplasm] + ADP [cytoplasm] + lauroyl-CoA [peroxisome]
   Genes: YALI1_D05320g and COBRAProtein888

26. H+ diffusion
   H+_p+1 [cytoplasm] <-> H+_p+1 [peroxisome]
   MetaNetX MNXR02

27. ADP/ATP transporter
   H+_p+1 [peroxisome] + ATP [cytoplasm] + ADP [peroxisome] -> H+_p+1 [cytoplasm] + ADP [cytoplasm] + ATP [peroxisome]
   Genes: YALI1_E03623g
   Rhea 34999, 35000; MetaNetX MNXR96123

28. AMP/ATP transporter
   H+_p+1 [peroxisome] + ATP [cytoplasm] + AMP [peroxisome] -> H+_p+1 [cytoplasm] + AMP [cytoplasm] + ATP [peroxisome]
   Genes: YALI1_E03623g

29. fatty acyl-CoA transport via ABC system (C14:0)
   H2O [cytoplasm] + ATP [cytoplasm] + myristoyl-CoA [cytoplasm] -> H+_p+1 [cytoplasm] + phosphate [cytoplasm] + ADP [cytoplasm] + myristoyl-CoA [peroxisome]
   Genes: YALI1_D05320g and COBRAProtein888

30. fatty acyl-CoA transport via ABC system (C16:0)
   H2O [cytoplasm] + ATP [cytoplasm] + palmitoyl-CoA [cytoplasm] -> H+_p+1 [cytoplasm] + phosphate [cytoplasm] + ADP [cytoplasm] + palmitoyl-CoA [peroxisome]
   Genes: YALI1_D05320g and COBRAProtein888

31. fatty acyl-CoA transport via ABC system (C16:1)
   H2O [cytoplasm] + ATP [cytoplasm] + palmitoleoyl-CoA [cytoplasm] -> H+_p+1 [cytoplasm] + phosphate [cytoplasm] + ADP [cytoplasm] + palmitoleoyl-CoA [peroxisome]
   Genes: YALI1_D05320g and COBRAProtein888

32. Hexadecenoyl-CoA transport, EC 5.3.3.8
   Hexadecenoyl-CoA [cytoplasm] <-> palmitoleoyl-CoA [peroxisome]
   MetaNetX MNXR135836

33. fatty acyl-CoA transport via ABC system (C18:0)
   H2O [cytoplasm] + ATP [cytoplasm] + stearoyl-CoA [cytoplasm] -> H+_p+1 [cytoplasm] + phosphate [cytoplasm] + ADP [cytoplasm] + stearoyl-CoA [peroxisome]
   Genes: YALI1_D05320g and COBRAProtein888

34. fatty acyl-CoA transport via ABC system (C18:1)
   H2O [cytoplasm] + ATP [cytoplasm] + oleoyl-CoA [cytoplasm] -> H+_p+1 [cytoplasm] + phosphate [cytoplasm] + ADP [cytoplasm] + oleoyl-CoA [peroxisome]
   Genes: YALI1_D05320g and COBRAProtein888

35. fatty acyl-CoA transport via ABC system (C20:0)
   H2O [cytoplasm] + ATP [cytoplasm] + icosanoyl-CoA [cytoplasm] -> H+_p+1 [cytoplasm] + phosphate [cytoplasm] + ADP [cytoplasm] + icosanoyl-CoA [peroxisome]
   Genes: YALI1_D05320g and COBRAProtein888

36. fatty acyl-CoA transport via ABC system (C22:0)
   H2O [cytoplasm] + ATP [cytoplasm] + docosanoyl-CoA [cytoplasm] -> H+_p+1 [cytoplasm] + phosphate [cytoplasm] + ADP [cytoplasm] + docosanoyl-CoA [peroxisome]
   Genes: YALI1_D05320g and COBRAProtein888

37. fatty acyl-CoA transport via ABC system (C24:0)
   H2O [cytoplasm] + ATP [cytoplasm] + tetracosanoyl-CoA [cytoplasm] -> H+_p+1 [cytoplasm] + phosphate [cytoplasm] + ADP [cytoplasm] + tetracosanoyl-CoA [peroxisome]
   Genes: YALI1_D05320g and COBRAProtein888

38. fatty acyl-CoA transport via ABC system (C26:0)
   H2O [cytoplasm] + ATP [cytoplasm] + hexacosanoyl-CoA [cytoplasm] -> H+_p+1 [cytoplasm] + phosphate [cytoplasm] + ADP [cytoplasm] + hexacosanoyl-CoA [peroxisome]
   Genes: YALI1_D05320g and COBRAProtein888

39. butyrate (n-C4:0) transport, cytoplasm-peroxisome
   butyrate [cytoplasm] <-> butyrate [peroxisome]
   Genes: YALI1_C05386g
   Rhea 45248, 45249; MetaNetX MNXR96352

40. hexanoate (n-C6:0) transport, cytoplasm-peroxisome
   hexanoate [cytoplasm] <-> hexanoate [peroxisome]
   Genes: YALI1_C05386g or YALI1_E20016g
   MetaNetX MNXR100750

41. octadecenoate (n-C18:1) transport, cytoplasm-peroxisome
   oleate [cytoplasm] <-> oleate [peroxisome]
   Genes: YALI1_C05386g

42. fatty acyl-CoA transport via ABC system (C18:2)
   H2O [cytoplasm] + ATP [cytoplasm] + linoleoyl-CoA [cytoplasm] -> H+_p+1 [cytoplasm] + phosphate [cytoplasm] + ADP [cytoplasm] + linoleoyl-CoA [peroxisome]
   Genes: YALI1_D05320g and COBRAProtein888
   MetaNetX MNXR190978

43. octadecenoate (n-C18:1) transport, cytoplasm-peroxisome
   linoleate [cytoplasm] <-> linoleate [peroxisome]
   Genes: YALI1_C05386g

44. Glycolate transport
   Glycolate [cytoplasm] <-> Glycolate [peroxisome]
   Rhea 29447, 29448; MetaNetX MNXR145094

45. Glycolate transport
   hydrogen peroxide [cytoplasm] <-> Hydrogen peroxide [peroxisome]
   Rhea 74375, 74376; MetaNetX MNXR98640

46. Acetate transport
   Acetate [peroxisome] <-> acetate [cytoplasm]
   MetaNetX MNXR198283

47. citrate/isocitrate antiport
   citrate [cytoplasm] + isocitrate [peroxisome] <-> citrate [peroxisome] + isocitrate [cytoplasm]
   KEGG R01324; MetaNetX MNXR96755

48. citrate/malate antiport
   citrate [peroxisome] + (S)-malate [cytoplasm] <-> citrate [cytoplasm] + (S)-malate [peroxisome]
   Rhea 72483, 72484; MetaNetX MNXR96753

49. malate/oxaloacetate shuttle
   oxaloacetate [cytoplasm] + (S)-malate [peroxisome] <-> oxaloacetate [peroxisome] + (S)-malate [cytoplasm]
   MetaNetX MNXR101346

Subsystem: Transport, peroxisome